Mergem of iBsu1103 translated to bigg (mergem v1.1.0) (felipeg210303/Bacillus_GEMs_Paper): Reactions with no subsystem (part 2 of 10)
Organism: an organism or community that the file does not name
1681 reactions and 1108 genes.

324. (R)-Pantoate:NADP+ 2-oxidoreductase (DHPNTR_m), EC 1.1.1.169
   NADP+_C21H26N7O17P3 + (R)-Pantoate_C6H11O4 <=> NADPH_C21H27N7O17P3 + H+_H + 2-Dehydropantoate_C6H9O4  (cytosol)
   Genes: peg.1513 or peg.1446

325. (S)-3-Hydroxybutanoyl-CoA:NAD+ oxidoreductase (R_HACD1i), EC 1.1.1.35
   NAD+_C21H26N7O14P2 + (S)-3-Hydroxybutanoyl-CoA_C25H39N7O18P3S <=> NADH_C21H27N7O14P2 + H+_H + Acetoacetyl-CoA_C25H37N7O18P3S  (cytosol)
   Genes: peg.3289

326. Succinyl-CoA:3-oxo-acid CoA-transferase (OCOAT1), EC 2.8.3.5
   Succinyl-CoA_C25H36N7O19P3S + Acetoacetate_C4H5O3 <=> Succinate_C4H4O4 + Acetoacetyl-CoA_C25H37N7O18P3S  (cytosol)
   Genes: peg.3903 and peg.3904

327. (S)-3-Hydroxy-3-methylglutaryl-CoA acetoacetyl-CoA-lyase (MHGS), EC 2.3.3.10
   H2O_H2O + Acetyl-CoA_C23H35N7O17P3S + Acetoacetyl-CoA_C25H37N7O18P3S => CoA_C21H33N7O16P3S + H+_H + (S)-3-Hydroxy-3-methylglutaryl-CoA_C27H40N7O20P3S  (cytosol)
   Genes: peg.1717

328. 2-methylpropionyl-CoA:[acyl-carrier-protein] transferase (rxn05408), EC 2.3.1.0
   2-Methylpropanoyl-CoA_C25H39N7O17P3S + Acyl-carrier protein <=> CoA_C21H33N7O16P3S + isobutyryl-ACP  (cytosol)
   Genes: peg.1592

329. 3-methylbutanoyl-CoA:[acyl-carrier-protein] transferase (rxn05383), EC 2.3.1.0
   3-Methylbutanoyl-CoA_C26H41N7O17P3S + Acyl-carrier protein <=> CoA_C21H33N7O16P3S + isovaleryl-ACP  (cytosol)
   Genes: peg.1592

330. fatty-acid--CoA ligase (octadecanoate) (FACOAL180), EC 6.2.1.3
   ATP_C10H13N5O13P3 + CoA_C21H33N7O16P3S + H+_H + Octadecanoic acid => Pyrophosphate_H2O7P2 + AMP_C10H13N5O7P + Stearoyl-CoA_C39H67N7O17P3S  (cytosol)
   Genes: peg.1027 or peg.2859 or peg.1829 or peg.1036 or peg.1720 or peg.417

331. rxn07585, EC 2.7.7.63
   Lipoyl-AMP_C18H25N5O8PS2 + Apoprotein <=> AMP_C10H13N5O7P + H+_H + Protein N6-(lipoyl)lysine  (cytosol)
   Genes: peg.2457

332. ATP:GTP 3'-pyrophosphotransferase (R_GTPDPK_1), EC 2.7.6.5
   ATP_C10H13N5O13P3 + GTP_C10H13N5O14P3 <=> AMP_C10H13N5O7P + Guanosine_3'-diphosphate 5'-triphosphate_C10H13N5O20P5  (cytosol)
   Genes: peg.1161 or peg.2763

333. L-Citrulline:L-aspartate ligase (AMP-forming) (ARGSS), EC 6.3.4.5
   ATP_C10H13N5O13P3 + L-Aspartate_C4H6NO4 + L-Citrulline_C6H13N3O3 <=> Pyrophosphate_H2O7P2 + AMP_C10H13N5O7P + N-(L-Arginino)succinate_C10H17N4O6  (cytosol)
   Genes: peg.2948

334. ATP:thiamin pyrophosphotransferase (TMDPK), EC 2.7.6.2
   ATP_C10H13N5O13P3 + Thiamin_C12H17N4OS <=> AMP_C10H13N5O7P + Thiamin diphosphate  (cytosol)
   Genes: peg.1582

335. Adenosine 5'-monophosphate phosphohydrolase (NTD7e), EC 3.1.3.5
   H2O_H2O + AMP_C10H13N5O7P => Orthophosphate_HO4P + H+_H + Adenosine_C10H13N5O4  (cytosol)
   Genes: peg.784 or peg.733

336. ADNt2r (ADNt2pp)
   H+_H [extracellular] + Adenosine_C10H13N5O4 [extracellular] <=> H+_H [cytosol] + Adenosine_C10H13N5O4 [cytosol]
   Genes: peg.3876 or peg.3654

337. Adenosine:orthophosphate ribosyltransferase (R_PUNP1m), EC 2.4.2.1
   Orthophosphate_HO4P + H+_H + Adenosine_C10H13N5O4 <=> Adenine_C5H5N5 + alpha-D-Ribose 1-phosphate  (cytosol)
   Genes: peg.2354 or peg.1967

338. S-Adenosyl-L-homocysteine homocysteinylribohydrolase (AHCYSNS), EC 3.2.2.9
   H2O_H2O + S-Adenosyl-L-homocysteine_C14H20N6O5S <=> Adenine_C5H5N5 + S-Ribosyl-L-homocysteine_C9H17NO6S  (cytosol)
   Genes: peg.2730

339. Adenine aminohydrolase (add), EC 3.5.4.2
   H2O_H2O + H+_H + Adenine_C5H5N5 => NH3_H4N + Hypoxanthine_C5H4N4O  (cytosol)
   Genes: peg.1454 or peg.657

340. Deoxyinosine:orthophosphate ribosyltransferase (PUNP6_c), EC 2.4.2.1
   Orthophosphate_HO4P + H+_H + Deoxyinosine_C10H12N4O4 <=> Hypoxanthine_C5H4N4O + 2-Deoxy-D-ribose 1-phosphate  (cytosol)
   Genes: peg.2354 or peg.1967

341. Deoxyguanosine:orthophosphate ribosyltransferase (PUNP4), EC 2.4.2.1
   Guanine_C5H5N5O + 2-Deoxy-D-ribose 1-phosphate => Orthophosphate_HO4P + H+_H + Deoxyguanosine_C10H13N5O4  (cytosol)
   Genes: peg.2354 or peg.1967

342. dGTP triphosphohydrolase (ntptp1), EC 3.1.5.1
   H2O_H2O + dGTP_C10H13N5O13P3 <=> H+_H + Deoxyguanosine_C10H13N5O4 + Triphosphate_HO10P3  (cytosol)
   Genes: peg.3766 or peg.578

343. Tetradecanoyl-[acyl-carrier protein]:malonyl-CoA (rxn05323), EC 1.3.1.9
   NADH_C21H27N7O14P2 + H+_H + trans-Tetradec-2-enoyl-[acp]_C25H45N2O8PRS => NAD+_C21H26N7O14P2 + Tetradecanoyl-[acp]_C25H47N2O8PRS  (cytosol)
   Genes: peg.1173 or peg.2682

344. Tetradecanoyl-[acyl-carrier protein]:malonyl-[acyl-carrier-protein] (rxn05344), EC 2.3.1.41
   H+_H + Tetradecanoyl-[acp]_C25H47N2O8PRS + Malonyl-[acyl-carrier protein] => CO2_CO2 + 3-Oxohexadecanoyl-[acp]_C27H49N2O9PRS + Acyl-carrier protein  (cytosol)
   Genes: (peg.1134 and peg.1135) or (peg.1017 and peg.1135)

345. (3R)-3-Hydroxypalmitoyl-[acyl-carrier-protein]:NADP+ oxidoreductase (R_3OAR160), EC 1.1.1.100
   NADP+_C21H26N7O17P3 + (3R)-3-Hydroxypalmitoyl-[acyl-carrier protein] <=> NADPH_C21H27N7O17P3 + H+_H + 3-Oxohexadecanoyl-[acp]_C27H49N2O9PRS  (cytosol)
   Genes: peg.1593

346. Trimetaphosphate transport in via proton symport (rxn05722)
   H+_H [extracellular] + Thiamin monophosphate [extracellular] <=> H+_H [cytosol] + Thiamin monophosphate [cytosol]
   Genes: BIOLOGIN or OPEN or PROBLEM

347. Butanoyl-CoA:(acceptor) 2,3-oxidoreductase (ACOAD1), EC 1.3.1.44
   NADH_C21H27N7O14P2 + H+_H + Crotonoyl-CoA_C25H37N7O17P3S => NAD+_C21H26N7O14P2 + Butanoyl-CoA_C25H39N7O17P3S  (cytosol)
   Genes: peg.3724 or peg.3287 or peg.452

348. Butanoyl-CoA:acetate CoA-transferase (butct), EC 2.8.3.8
   Acetate_C2H3O2 + Butanoyl-CoA_C25H39N7O17P3S <=> Acetyl-CoA_C23H35N7O17P3S + Butanoic acid  (cytosol)
   Genes: peg.1976 and peg.1977

349. Acetyl-CoA:maltose O-acetyltransferase (MALTATr), EC 2.3.1.79
   Acetyl-CoA_C23H35N7O17P3S + Maltose_C12H22O11 => CoA_C21H33N7O16P3S + Acetyl-maltose_C14H24O12  (cytosol)
   Genes: peg.4091

350. Hexanoyl-CoA:acetyl-CoA C-acyltransferase (R_ACACT3r), EC 2.3.1.16
   Acetyl-CoA_C23H35N7O17P3S + Hexanoyl-CoA_C27H43N7O17P3S <=> CoA_C21H33N7O16P3S + 3-Oxooctanoyl-CoA_C29H45N7O18P3S  (cytosol)
   Genes: peg.3288 or peg.1035 or peg.2421

351. 2-Methyl-3-oxopropanoate:NAD+ oxidoreductase (CoA-propanoylating) (MMSAD_m), EC 1.2.1.27
   NAD+_C21H26N7O14P2 + CoA_C21H33N7O16P3S + 2-Methyl-3-oxopropanoate_C4H5O3 <=> NADH_C21H27N7O14P2 + CO2_CO2 + Propanoyl-CoA_C24H37N7O17P3S  (cytosol)
   Genes: peg.3981

352. anteisoheptadecanoyl-phosphatidylserine decarboxylase (rxn10233), EC 4.1.1.65
   2 H+_H + Dianteisoheptadecanoylphosphatidylserine <=> CO2_CO2 + Dianteisoheptadecanoylphosphatidylethanolamine  (cytosol)
   Genes: peg.230

353. Phosphatidylserine decarboxylase (n-C16:0) (PSD160), EC 4.1.1.65
   2 H+_H + phosphatidylserine dihexadecanoyl <=> CO2_CO2 + phosphatidylethanolamine dihexadecanoyl  (cytosol)
   Genes: peg.230

354. 3-Oxopropanoate:NAD+ oxidoreductase (decarboxylating, (R_MMSAD3), EC 1.2.1.18
   NAD+_C21H26N7O14P2 + CoA_C21H33N7O16P3S + 3-Oxopropanoate_C3H3O3 <=> NADH_C21H27N7O14P2 + CO2_CO2 + Acetyl-CoA_C23H35N7O17P3S  (cytosol)
   Genes: peg.3981

355. 3-Carboxy-3-hydroxy-4-methylpentanoate 3-methyl-2-oxobutanoate-lyase (ippsm), EC 2.3.3.13
   H2O_H2O + Acetyl-CoA_C23H35N7O17P3S + 3-Methyl-2-oxobutanoic acid => CoA_C21H33N7O16P3S + H+_H + (2S)-2-Isopropylmalate_C7H10O5  (cytosol)
   Genes: peg.2831

356. 2-Isopropylmalate hydro-lyase (imphl_1_h), EC 4.2.1.33
   (2S)-2-Isopropylmalate_C7H10O5 <=> H2O_H2O + 2-Isopropylmaleate_C7H8O4  (cytosol)
   Genes: peg.2829 or peg.2828

357. 3-Isopropylmalate hydro-lyase (IMDHT_3c2hmp), EC 4.2.1.33
   (2R,3S)-3-Isopropylmalate_C7H10O5 <=> H2O_H2O + 2-Isopropylmaleate_C7H8O4  (cytosol)
   Genes: peg.2828 and peg.2829

358. 11-methyl-3-hydroxy-dodecanoyl-ACP hydro-lyase (rxn05398), EC 4.2.1.0
   11-methyl-3-hydroxy-dodecanoyl-ACP <=> H2O_H2O + 11-methyl-trans-dodec-2-enoyl-ACP  (cytosol)
   Genes: peg.3644

359. 11-methyl-trans-dodec-2-enoyl-ACP:NAD+ oxidoreductase (A-specific) (rxn05442), EC 1.3.1.0
   NADH_C21H27N7O14P2 + H+_H + 11-methyl-trans-dodec-2-enoyl-ACP => NAD+_C21H26N7O14P2 + 11-methyl-dodecanoyl-ACP  (cytosol)
   Genes: peg.1173 or peg.2682

360. 11-methyl-dodecanoyl-ACP:malonyl-[acyl-carrier-protein] C-acyltransferase (decarboxylating) (rxn05400), EC 2.3.1.0
   H+_H + Malonyl-[acyl-carrier protein] + 11-methyl-dodecanoyl-ACP => CO2_CO2 + Acyl-carrier protein + 13-methyl-3-oxo-tetra-decanoyl-ACP  (cytosol)
   Genes: (peg.1134 and peg.1135) or (peg.1017 and peg.1135)

361. 14-methyl-pentadecanoyl-ACP:[acyl-carrier-protein] transferase (rxn05456), EC 2.3.1.0
   CoA_C21H33N7O16P3S + 14-methyl-pentadecanoyl-ACP <=> fa6coa + Acyl-carrier protein  (cytosol)
   Genes: peg.1592

362. 12-methyl-tridecanoyl-ACP:[acyl-carrier-protein] transferase (rxn05455), EC 2.3.1.0
   CoA_C21H33N7O16P3S + 12-methyl-tridecanoyl-ACP <=> fa1coa + Acyl-carrier protein  (cytosol)
   Genes: peg.1592

363. acetyl-CoA:[acyl-carrier-protein] S-acetyltransferase (ACOATA_1), EC 2.3.1.38
   Acetyl-CoA_C23H35N7O17P3S + Acyl-carrier protein <=> CoA_C21H33N7O16P3S + Acetyl-[acyl-carrier protein]  (cytosol)
   Genes: (peg.1134 and peg.1135) or (peg.1017 and peg.1135)

364. Acyl-[acyl-carrier-protein]:malonyl-[acyl-carrier-protein] (kas14_1), EC 2.3.1.41
   H+_H + Malonyl-[acyl-carrier protein] + Acetyl-[acyl-carrier protein] => CO2_CO2 + Acetoacetyl-[acp]_C15H25N2O9PRS + Acyl-carrier protein  (cytosol)
   Genes: (peg.1134 and peg.1135) or (peg.1017 and peg.1135)

365. hexadecanoyl-ACP:[acyl-carrier-protein] transferase (rxn05458), EC 2.3.1.2
   CoA_C21H33N7O16P3S + Hexadecanoyl-[acp]_C27H51N2O8PRS <=> Palmitoyl-CoA_C37H63N7O17P3S + Acyl-carrier protein  (cytosol)
   Genes: peg.1592

366. 13-methyl-tetra-decanoyl-ACP:[acyl-carrier-protein] transferase (rxn05453), EC 2.3.1.0
   CoA_C21H33N7O16P3S + 13-methyl-tetra-decanoyl-ACP <=> fa3coa + Acyl-carrier protein  (cytosol)
   Genes: peg.1592

367. 12-methyl-tetra-decanoyl-ACP:[acyl-carrier-protein] transferase (rxn05451), EC 2.3.1.0
   CoA_C21H33N7O16P3S + 12-methyl-tetra-decanoyl-ACP <=> fa4coa + Acyl-carrier protein  (cytosol)
   Genes: peg.1592

368. 2-methylbutanoyl-CoA:[acyl-carrier-protein] transferase (rxn05358), EC 2.3.1.0
   2-Methylbutanoyl-CoA_C26H41N7O17P3S + Acyl-carrier protein <=> CoA_C21H33N7O16P3S + 2-methylbutyryl-ACP  (cytosol)
   Genes: peg.1592

369. FACOAL140(ISO) (rxn05247), EC 6.2.1.3
   ATP_C10H13N5O13P3 + CoA_C21H33N7O16P3S + H+_H + fa1_C14H27O2 => Pyrophosphate_H2O7P2 + AMP_C10H13N5O7P + fa1coa  (cytosol)
   Genes: peg.1027 or peg.2859 or peg.1829 or peg.1036 or peg.1720 or peg.417

370. AMP transport in/out via proton symport (ampt6)
   AMP_C10H13N5O7P [extracellular] + H+_H [extracellular] <=> AMP_C10H13N5O7P [cytosol] + H+_H [cytosol]
   Genes: BIOLOGIN or OPEN or PROBLEM

371. Xanthosine-5'-phosphate:ammonia ligase (AMP-forming) (gmpsm), EC 6.3.4.1
   ATP_C10H13N5O13P3 + NH3_H4N + Xanthosine 5'-phosphate <=> Pyrophosphate_H2O7P2 + AMP_C10H13N5O7P + H+_H + GMP_C10H13N5O8P  (cytosol)
   Genes: GROWMATCH

372. Biomass (bio00006)
   105 H2O_H2O + 105.003 ATP_C10H13N5O13P3 + 0.01822 NAD+_C21H26N7O14P2 + 0.0002367 NADPH_C21H27N7O17P3 + 0.001053 NADP+_C21H26N7O17P3 + 0.000127618 CoA_C21H33N7O16P3S + 0.0008548 Pyrophosphate_H2O7P2 + 0.005253 AMP_C10H13N5O7P + 0.0002215 GDP_C10H13N5O11P2 + 0.0004883 GTP_C10H13N5O14P3 + 0.001153 CMP_C9H13N3O8P + 0.0006105 CTP_C9H13N3O14P3 + 0.002983 Calcium_Ca + 0.0002924 CDP_C9H13N3O11P2 + 0.0005939 GMP_C10H13N5O8P + 0.000206831 10-Formyltetrahydrofolate_C20H21N7O7 + 0.6576 Potassium_K + 0.09474 Magnesium_Mg + 0.003209 Fe3+_Fe + 0.00014977 mql7 + 0.026 DNA_C15H23O13P2R3 + 0.0655 mRNA + 0.5284 Protein + 0.000273109 Acyl-carrier protein + 0.2242 Cell wall of B. subtilis + 0.0304 Lipoteichoic acid content + 0.076 Lipid composition of B. subtilis => 104.997 ADP_C10H13N5O10P2 + 104.987 Orthophosphate_HO4P + Biomass + 0.000273109 Apo-[acyl-carrier-protein]_HOR  (cytosol)
   Genes: MANUAL or OPEN or PROBLEM

373. CoA:apo-[acyl-carrier-protein] pantetheinephosphotransferase (R_ACPS1c), EC 2.7.8.7
   CoA_C21H33N7O16P3S + Apo-[acyl-carrier-protein]_HOR <=> Adenosine 3',5'-bisphosphate + Acyl-carrier protein  (cytosol)
   Genes: peg.462 and peg.1594

374. tetradecanoyl-ACP:[acyl-carrier-protein] transferase (rxn05457), EC 2.3.1.1
   CoA_C21H33N7O16P3S + Tetradecanoyl-[acp]_C25H47N2O8PRS <=> Tetradecanoyl-CoA_C35H59N7O17P3S + Acyl-carrier protein  (cytosol)
   Genes: peg.1592

375. malonyl-ACP:[acyl-carrier-protein] transferase (MCOATA), EC 2.3.1.0
   Malonyl-CoA_C24H34N7O19P3S + Acyl-carrier protein <=> CoA_C21H33N7O16P3S + Malonyl-[acyl-carrier protein]  (cytosol)
   Genes: peg.1592

376. methylmalonate-semialdehyde dehydrogenase (propanol) (MMSAD2), EC 1.2.1.27
   NAD+_C21H26N7O14P2 + CoA_C21H33N7O16P3S + Propanal_C3H6O <=> NADH_C21H27N7O14P2 + H+_H + Propanoyl-CoA_C24H37N7O17P3S  (cytosol)
   Genes: peg.3981

377. L-Fucose transport in via proton symport (R_FUCtpp)
   H+_H [extracellular] + 6-Deoxy-L-galactose_C6H12O5 [extracellular] <=> H+_H [cytosol] + 6-Deoxy-L-galactose_C6H12O5 [cytosol]
   Genes: BIOLOGIN or OPEN or PROBLEM

378. MAN6P transport in/out via proton symport (R_MAN6Pt6)
   H+_H [extracellular] + D-Mannose 6-phosphate [extracellular] <=> H+_H [cytosol] + D-Mannose 6-phosphate [cytosol]
   Genes: BIOLOGIN or OPEN or PROBLEM

379. 2,5-dioxopentanoate:NADP+ 5-oxidoreductase (DOPDH), EC 1.2.1.26
   H2O_H2O + NADP+_C21H26N7O17P3 + 2,5-Dioxopentanoate_C5H5O4 <=> NADPH_C21H27N7O17P3 + 2-Oxoglutarate_C5H4O5 + 2 H+_H  (cytosol)
   Genes: peg.248

380. 4-Hydroxy-L-glutamate:2-oxoglutarate aminotransferase (R_EHGLATp), EC 2.6.1.23
   2-Oxoglutarate_C5H4O5 + 4-Hydroxy-L-glutamate_C5H8NO5 <=> L-Glutamate_C5H8NO4 + 4-Hydroxy-2-oxoglutarate_C5H4O6  (cytosol)
   Genes: peg.3775 or peg.2241

381. 4-Hydroxy-2-oxoglutarate glyoxylate-lyase (ddpgam), EC 4.1.3.16
   4-Hydroxy-2-oxoglutarate_C5H4O6 <=> Pyruvate_C3H3O3 + Glyoxylate_C2HO3  (cytosol)
   Genes: peg.2215

382. glyoxylate transport in via proton symport (GLXt2)
   Glyoxylate_C2HO3 [extracellular] + H+_H [extracellular] <=> Glyoxylate_C2HO3 [cytosol] + H+_H [cytosol]
   Genes: BIOLOGIN or OPEN or PROBLEM

383. aldehyde dehydrogenase (glyoxylate, NAD) (R_GLXO1)
   H2O_H2O + NAD+_C21H26N7O14P2 + Glyoxylate_C2HO3 <=> NADH_C21H27N7O14P2 + 2 H+_H + Oxalate_C2O4  (cytosol)
   Genes: peg.1936 or peg.3888 or peg.3991 or peg.735 or peg.3801

384. Phosphoenolpyruvate:3-phosphoshikimate (pscvt_1), EC 2.5.1.19
   Phosphoenolpyruvate_C3H3O6P + Shikimate 3-phosphate <=> Orthophosphate_HO4P + H+_H + 5-O-(1-Carboxyvinyl)-3-phosphoshikimate_C10H10O10P  (cytosol)
   Genes: peg.2264

385. 5-O-(1-Carboxyvinyl)-3-phosphoshikimate phosphate-lyase (R_CHORS_1), EC 4.2.3.5
   5-O-(1-Carboxyvinyl)-3-phosphoshikimate_C10H10O10P => Orthophosphate_HO4P + H+_H + Chorismate_C10H8O6  (cytosol)
   Genes: peg.2275

386. Chorismate hydroxymutase (R_ICHORS), EC 5.4.4.2
   Chorismate_C10H8O6 <=> Isochorismate_C10H8O6  (cytosol)
   Genes: peg.3086 or peg.3205

387. rxn04454 (R_SALSYN), EC 4.1.99.-
   Isochorismate_C10H8O6 => Pyruvate_C3H3O3 + Salicylate_C7H5O3  (cytosol)
   Genes: peg.1395

388. 1-Deoxy-D-xylulose-5-phosphate pyruvate-lyase (carboxylating) (dxps), EC 2.2.1.7
   Pyruvate_C3H3O3 + H+_H + D-Glyceraldehyde 3-phosphate => CO2_CO2 + 1-Deoxy-D-xylulose 5-phosphate  (cytosol)
   Genes: peg.2431

389. isoheptadecanoyl-phosphatidylserine decarboxylase (rxn10232), EC 4.1.1.65
   2 H+_H + Diisoheptadecanoylphosphatidylserine <=> CO2_CO2 + Diisoheptadecanoylphosphatidylethanolamine  (cytosol)
   Genes: peg.230

390. Uroporphyrinogen-III carboxy-lyase (UPPDC1), EC 4.1.1.37
   4 H+_H + Uroporphyrinogen III <=> 4 CO2_CO2 + Coproporphyrinogen III  (cytosol)
   Genes: peg.1012

391. Phosphatidylserine decarboxylase (n-C18:0) (PSD180), EC 4.1.1.65
   2 H+_H + phosphatidylserine dioctadecanoyl <=> CO2_CO2 + phosphatidylethanolamine dioctadecanoyl  (cytosol)
   Genes: peg.230

392. isohexadecanoyl-phosphatidylserine decarboxylase (rxn10237), EC 4.1.1.65
   2 H+_H + Diisohexadecanoylphosphatidylserine <=> CO2_CO2 + Diisohexadecanoylphosphatidylethanolamine  (cytosol)
   Genes: peg.230

393. carbamate hydro-lyase (R_CBMD), EC 4.2.1.104
   2 H+_H + Carbamate_CH2NO2 <=> CO2_CO2 + NH3_H4N  (cytosol)
   Genes: none (spontaneous)

394. Carbonic acid hydro-lyase (HCO3E), EC 4.2.1.1
   H+_H + HCO3-_CHO3 <=> H2O_H2O + CO2_CO2  (cytosol)
   Genes: peg.3072 or peg.3473

395. isopentadecanoyl-phosphatidylserine decarboxylase (rxn10235), EC 4.1.1.65
   2 H+_H + Diisopentadecanoylphosphatidylserine <=> CO2_CO2 + Diisopentadecanoylphosphatidylethanolamine  (cytosol)
   Genes: peg.230

396. isotetradecanoyl-phosphatidylserine decarboxylase (rxn10234), EC 4.1.1.65
   2 H+_H + Diisotetradecanoylphosphatidylserine <=> CO2_CO2 + Diisotetradecanoylphosphatidylethanolamine  (cytosol)
   Genes: peg.230

397. CO2 transport via diffusion (R_CO2tpp)
   CO2_CO2 [extracellular] <=> CO2_CO2 [cytosol]
   Genes: none (spontaneous)

398. 7,8-Diaminononanoate:carbon-dioxide cyclo-ligase (R_DBTS_m), EC 6.3.3.3
   ATP_C10H13N5O13P3 + CO2_CO2 + 7,8-Diaminononanoate_C9H21N2O2 => ADP_C10H13N5O10P2 + Orthophosphate_HO4P + 3 H+_H + Dethiobiotin_C10H17N2O3  (cytosol)
   Genes: peg.3024

399. ATP:D-ribulose 5-phosphotransferase (RBK_Dr), EC 2.7.1.16
   ATP_C10H13N5O13P3 + D-Ribulose_C5H10O5 <=> ADP_C10H13N5O10P2 + D-Ribulose 5-phosphate  (cytosol)
   Genes: peg.2882

400. ATP:L-rhamnulose 1-phosphotransferase (rxn01390), EC 2.7.1.5
   ATP_C10H13N5O13P3 + L-Xylulose_C5H10O5 <=> ADP_C10H13N5O10P2 + L-Xylulose 1-phosphate  (cytosol)
   Genes: peg.3123

401. ATP:nucleoside-diphosphate phosphatransferase (ndpk8m), EC 2.7.4.6
   ATP_C10H13N5O13P3 + dADP_C10H13N5O9P2 <=> ADP_C10H13N5O10P2 + dATP_C10H13N5O12P3  (cytosol)
   Genes: peg.2277

402. isoheptadecanoyl-Diacylglycerol kinase (rxn10253), EC 2.7.1.107
   ATP_C10H13N5O13P3 + 1,2-Diisoheptadecanoyl-sn-glycerol <=> ADP_C10H13N5O10P2 + 1,2-diisoheptadecanoyl-sn-glycerol 3-phosphate  (cytosol)
   Genes: peg.2534

403. ATP:deoxyadenosine 5'-phosphotransferase (dadnkn), EC 2.7.1.76
   ATP_C10H13N5O13P3 + Deoxyadenosine_C10H13N5O3 <=> ADP_C10H13N5O10P2 + dAMP_C10H13N5O6P  (cytosol)
   Genes: peg.14 or peg.15

404. ATP:L-rhamnulose 1-phosphotransferase (R_RMK), EC 2.7.1.5
   ATP_C10H13N5O13P3 + L-Rhamnulose_C6H12O5 <=> ADP_C10H13N5O10P2 + L-Rhamnulose 1-phosphate  (cytosol)
   Genes: peg.3123

405. ATP:L-aspartate 4-phosphotransferase (ASPK), EC 2.7.2.4
   ATP_C10H13N5O13P3 + L-Aspartate_C4H6NO4 + H+_H <=> ADP_C10H13N5O10P2 + 4-Phospho-L-aspartate_C4H7NO7P  (cytosol)
   Genes: peg.1679 or peg.2850 or peg.380

406. L-Aspartate-4-semialdehyde:NADP+ oxidoreductase (phosphorylating) (R_ASADH), EC 1.2.1.11
   NADPH_C21H27N7O17P3 + 4-Phospho-L-aspartate_C4H7NO7P => NADP+_C21H26N7O17P3 + Orthophosphate_HO4P + L-Aspartate 4-semialdehyde  (cytosol)
   Genes: peg.1678

407. L-Homoserine:NADP+ oxidoreductase (R_HSDH), EC 1.1.1.3
   NADP+_C21H26N7O17P3 + L-Homoserine_C4H9NO3 <=> NADPH_C21H27N7O17P3 + H+_H + L-Aspartate 4-semialdehyde  (cytosol)
   Genes: peg.3232

408. L-Homoserine:NAD+ oxidoreductase (HSDH_h), EC 1.1.1.3
   NAD+_C21H26N7O14P2 + L-Homoserine_C4H9NO3 <=> NADH_C21H27N7O14P2 + H+_H + L-Aspartate 4-semialdehyde  (cytosol)
   Genes: peg.3232

409. L-Aspartate-4-semialdehyde hydro-lyase (adding pyruvate and (dhdps), EC 4.2.1.52
   Pyruvate_C3H3O3 + L-Aspartate 4-semialdehyde => 2 H2O_H2O + H+_H + L-2,3-Dihydrodipicolinate_C7H5NO4  (cytosol)
   Genes: peg.1680

410. Dipicolinate synthase (R_26DPAi), EC 1.3.1
   NAD+_C21H26N7O14P2 + L-2,3-Dihydrodipicolinate_C7H5NO4 <=> NADH_C21H27N7O14P2 + H+_H + Dipicolinate_C7H3NO4  (cytosol)
   Genes: peg.1676 or peg.1677

411. (R,R)-Butane-2,3-diol:NAD+ oxidoreductase (rxn02112), EC 1.1.1.4
   NAD+_C21H26N7O14P2 + (R,R)-Butane-2,3-diol_C4H10O2 <=> NADH_C21H27N7O14P2 + H+_H + Acetoin_C4H8O2  (cytosol)
   Genes: peg.624

412. Isocitrate:NADP+ oxidoreductase (decarboxylating) (r0423), EC 1.1.1.42
   NADP+_C21H26N7O17P3 + Isocitrate_C6H5O7 <=> NADPH_C21H27N7O17P3 + H+_H + Oxalosuccinate_C6H3O7  (cytosol)
   Genes: peg.2916

413. Oxalosuccinate:NADP+ oxidoreductase (decarboxylating) (osuccl), EC 1.1.1.42
   H+_H + Oxalosuccinate_C6H3O7 => CO2_CO2 + 2-Oxoglutarate_C5H4O5  (cytosol)
   Genes: peg.2916

414. 3-Phosphoserine:2-oxoglutarate aminotransferase (R_PSAT_m), EC 2.6.1.52
   2-Oxoglutarate_C5H4O5 + phosphoserine_C3H7NO6P <=> L-Glutamate_C5H8NO4 + 3-Phosphonooxypyruvate_C3H3O7P  (cytosol)
   Genes: peg.1002

415. 3-Phospho-D-glycerate:NAD+ 2-oxidoreductase (PGCDr), EC 1.1.1.95
   NAD+_C21H26N7O14P2 + 3-Phospho-D-glycerate_C3H5O7P <=> NADH_C21H27N7O14P2 + H+_H + 3-Phosphonooxypyruvate_C3H3O7P  (cytosol)
   Genes: peg.2311

416. 4-hydroxyphenylacetate,NADH:oxygen oxidoreductase (3-hydroxylating) (hpa3mo), EC 1.14.13.3
   NADH_C21H27N7O14P2 + Oxygen_O2 + H+_H + 4-Hydroxyphenylacetate_C8H7O3 => H2O_H2O + NAD+_C21H26N7O14P2 + 3,4-Dihydroxyphenylacetate_C8H7O4  (cytosol)
   Genes: peg.1865

417. L-Arabinose-ABC transport (rxn05173)
   H2O_H2O [cytosol] + ATP_C10H13N5O13P3 [cytosol] + L-Arabinose [extracellular] => ADP_C10H13N5O10P2 [cytosol] + Orthophosphate_HO4P [cytosol] + H+_H [cytosol] + L-Arabinose [cytosol]
   Genes: (peg.2876 and peg.2877 and peg.2878) or (peg.3030 and peg.3031 and peg.3032) or (peg.3157 and peg.3158 and peg.3159 and peg.3160) or (peg.3261 and peg.3264 and peg.3265 and peg.3266)

418. ATP: 4-(Cytidine 5'-diphospho)-2-C-methyl-D-erythritol (CMK_h), EC 2.7.1.148
   ATP_C10H13N5O13P3 + 4-(Cytidine 5'-diphospho)-2-C-methyl-D-erythritol <=> ADP_C10H13N5O10P2 + 2-Phospho-4-(cytidine 5'-diphospho)-2-C-methyl-D-erythritol  (cytosol)
   Genes: peg.46

419. 2-Phospho-4-(cytidine 5'-diphospho)-2-C-methyl-D-erythritol (mecdps), EC 4.6.1.12
   2-Phospho-4-(cytidine 5'-diphospho)-2-C-methyl-D-erythritol <=> CMP_C9H13N3O8P + 2-C-Methyl-D-erythritol 2,4-cyclodiphosphate  (cytosol)
   Genes: peg.91

420. (E)-4-hydroxy-3-methylbut-2-en-1-yl-diphosphate:protein-disulfide (hds), EC 1.17.4.3
   2-C-Methyl-D-erythritol 2,4-cyclodiphosphate + Protein dithiol => H2O_H2O + 1-Hydroxy-2-methyl-2-butenyl 4-diphosphate + Protein disulfide  (cytosol)
   Genes: peg.2511

421. isopentenyl-diphosphate:NAD(P)+ oxidoreductase (IPDPS2), EC 1.17.1.2
   NADPH_C21H27N7O17P3 + H+_H + 1-Hydroxy-2-methyl-2-butenyl 4-diphosphate => H2O_H2O + NADP+_C21H26N7O17P3 + Isopentenyl diphosphate  (cytosol)
   Genes: peg.2520

422. Uridine 3'-monophosphate phosphohydrolase (R_3NTD2pp), EC 3.1.3.6
   H2O_H2O + 3'-UMP_C9H12N2O9P => Orthophosphate_HO4P + H+_H + Uridine_C9H12N2O6  (cytosol)
   Genes: peg.784 or peg.733

423. Phosphoenolpyruvate transport in via proton symport (pept6)
   Phosphoenolpyruvate_C3H3O6P [extracellular] + H+_H [extracellular] <=> Phosphoenolpyruvate_C3H3O6P [cytosol] + H+_H [cytosol]
   Genes: BIOLOGIN or OPEN or PROBLEM

424. 7-methyl-trans-oct-2-enoyl-ACP:NADP+ oxidoreductase (A-specific) (rxn05391), EC 1.3.1.0
   NADPH_C21H27N7O17P3 + H+_H + 7-methyl-trans-oct-2-enoyl-ACP => NADP+_C21H26N7O17P3 + 7-methyl-octanoyl-ACP  (cytosol)
   Genes: peg.864

425. 7-methyl-octanoyl-ACP:malonyl-[acyl-carrier-protein] C-acyltransferase (decarboxylating) (rxn05392), EC 2.3.1.0
   H+_H + Malonyl-[acyl-carrier protein] + 7-methyl-octanoyl-ACP => CO2_CO2 + Acyl-carrier protein + 9-methyl-3-oxo-decanoyl-ACP  (cytosol)
   Genes: (peg.1134 and peg.1135) or (peg.1017 and peg.1135)

426. 14-methyl-hexa-decanoyl-ACP:[acyl-carrier-protein] transferase (rxn05452), EC 2.3.1.0
   CoA_C21H33N7O16P3S + 14-methyl-hexa-decanoyl-ACP <=> fa12coa + Acyl-carrier protein  (cytosol)
   Genes: peg.1592

427. 15-methyl-hexa-decanoyl-ACP:[acyl-carrier-protein] transferase (rxn05454), EC 2.3.1.0
   CoA_C21H33N7O16P3S + 15-methyl-hexa-decanoyl-ACP <=> fa11coa + Acyl-carrier protein  (cytosol)
   Genes: peg.1592

428. stearyl-ACP:[acyl-carrier-protein] transferase (rxn05459), EC 2.3.1.3
   CoA_C21H33N7O16P3S + Octodecanoyl-ACP <=> Stearoyl-CoA_C39H67N7O17P3S + Acyl-carrier protein  (cytosol)
   Genes: peg.1592

429. stearoyl-1-acylglycerol-3-phosphate O-acyltransferase (rxn10213), EC 2.3.1.51
   Stearoyl-CoA_C39H67N7O17P3S + 1-octadecanoyl-sn-glycerol 3-phosphate => CoA_C21H33N7O16P3S + 1,2-dioctadecanoyl-sn-glycerol 3-phosphate  (cytosol)
   Genes: peg.954

430. Lauroyl-CoA:acetyl-CoA C-acyltransferase (acact6r_1), EC 2.3.1.16
   Acetyl-CoA_C23H35N7O17P3S + Lauroyl-CoA_C33H55N7O17P3S <=> CoA_C21H33N7O16P3S + 3-Oxotetradecanoyl-CoA_C35H57N7O18P3S  (cytosol)
   Genes: peg.3288 or peg.1035 or peg.2421

431. (S)-3-Hydroxytetradecanoyl-CoA:NAD+ oxidoreductase (HACD6p), EC 1.1.1.35
   NAD+_C21H26N7O14P2 + (S)-3-Hydroxytetradecanoyl-CoA_C35H59N7O18P3S <=> NADH_C21H27N7O14P2 + H+_H + 3-Oxotetradecanoyl-CoA_C35H57N7O18P3S  (cytosol)
   Genes: peg.3289

432. Gentiobiose transport in via proton symport (rxn05699)
   H+_H [extracellular] + Gentiobiose [extracellular] <=> H+_H [cytosol] + Gentiobiose [cytosol]
   Genes: BIOLOGIN or OPEN or PROBLEM

433. L-arginine phosphate transport in/out via proton symport (argpt6)
   H+_H [extracellular] + L-Arginine phosphate [extracellular] <=> H+_H [cytosol] + L-Arginine phosphate [cytosol]
   Genes: BIOLOGIN or OPEN or PROBLEM

434. ATP:L-arginine N-phosphotransferase (ARGKr), EC 2.7.3.3
   ATP_C10H13N5O13P3 + L-Arginine_C6H15N4O2 <=> ADP_C10H13N5O10P2 + H+_H + L-Arginine phosphate  (cytosol)
   Genes: GROWMATCH

435. ATP:nucleoside-diphosphate phosphatransferase (ndpk3n), EC 2.7.4.6
   ATP_C10H13N5O13P3 + CDP_C9H13N3O11P2 <=> ADP_C10H13N5O10P2 + CTP_C9H13N3O14P3  (cytosol)
   Genes: peg.2277

436. 3-Methylcrotonoyl-CoA:carbon-dioxide ligase (ADP-forming) (MCCC_m), EC 6.4.1.4
   ATP_C10H13N5O13P3 + HCO3-_CHO3 + 3-Methylcrotonyl-CoA_C26H39N7O17P3S <=> ADP_C10H13N5O10P2 + Orthophosphate_HO4P + H+_H + 3-Methylglutaconyl-CoA_C27H38N7O19P3S  (cytosol)
   Genes: peg.1824 and peg.1827 and peg.1828

437. (S)-3-Hydroxy-3-methylglutaryl-CoA hydro-lyase (R_MGCH), EC 4.2.1.18
   (S)-3-Hydroxy-3-methylglutaryl-CoA_C27H40N7O20P3S <=> H2O_H2O + 3-Methylglutaconyl-CoA_C27H38N7O19P3S  (cytosol)
   Genes: peg.1825

438. Dipeptide transport via ABC system (met-ala) (METALAtr)
   H2O_H2O [cytosol] + ATP_C10H13N5O13P3 [cytosol] + met-L-ala-L_C8H15N2O3S [extracellular] => ADP_C10H13N5O10P2 [cytosol] + Orthophosphate_HO4P [cytosol] + H+_H [cytosol] + met-L-ala-L_C8H15N2O3S [cytosol]
   Genes: peg.1295 and peg.1296 and peg.1297 and peg.1298

439. ATP:nucleoside-diphosphate phosphatransferase (ndpk4n), EC 2.7.4.6
   ATP_C10H13N5O13P3 + dTDP_C10H14N2O11P2 <=> ADP_C10H13N5O10P2 + dTTP_C10H14N2O14P3  (cytosol)
   Genes: peg.2277

440. ATP:adenylylsulfate 3'-phosphotransferase (ADSK), EC 2.7.1.25
   ATP_C10H13N5O13P3 + Adenylyl sulfate <=> ADP_C10H13N5O10P2 + 3'-Phosphoadenylyl sulfate  (cytosol)
   Genes: peg.1091 or peg.1562

441. ATP:nucleoside-phosphate phosphotransferase (umpk), EC 2.7.4.4
   ATP_C10H13N5O13P3 + UMP_C9H12N2O9P <=> ADP_C10H13N5O10P2 + UDP_C9H12N2O12P2  (cytosol)
   Genes: peg.1654

442. ATP:thymidine 5'-phosphotransferase (TMDK1_1), EC 2.7.1.21
   ATP_C10H13N5O13P3 + Thymidine_C10H14N2O5 <=> ADP_C10H13N5O10P2 + dTMP_C10H14N2O8P  (cytosol)
   Genes: peg.3713

443. glycogen synthase (ADPGlc) (rxn08615), EC 2.4.1.21
   ADP-glucose_C16H23N5O15P2 + glycogen(n-1) <=> ADP_C10H13N5O10P2 + Glycogen_C30H52O26  (cytosol)
   Genes: peg.3098

444. ATP:acetate phosphotransferase (PPAK), EC 2.7.2.1
   ATP_C10H13N5O13P3 + H+_H + Propanoate_C3H5O2 <=> ADP_C10H13N5O10P2 + Propanoyl phosphate  (cytosol)
   Genes: peg.2950

445. Ribonucleotide reductase: ADP (rndr1n), EC 1.17.4.1
   ADP_C10H13N5O10P2 + trdrd_C6H9NO2R2S2 => H2O_H2O + dADP_C10H13N5O9P2 + trdox_C6H7NO2R2S2  (cytosol)
   Genes: peg.1741 and peg.1742 and peg.1743

446. NAD kinase (dATP) (nadk2), EC 2.7.1.23
   NAD+_C21H26N7O14P2 + dATP_C10H13N5O12P3 <=> NADP+_C21H26N7O17P3 + dADP_C10H13N5O9P2  (cytosol)
   Genes: peg.1162

447. guanylate kinase (GMP:dATP) (GK2), EC 2.7.4.8
   dATP_C10H13N5O12P3 + GMP_C10H13N5O8P <=> GDP_C10H13N5O11P2 + dADP_C10H13N5O9P2  (cytosol)
   Genes: peg.1570

448. dATP:cytidine 5'-phosphotransferase (DACTPP), EC 2.7.1.48
   dATP_C10H13N5O12P3 + Cytidine_C9H13N3O5 <=> CMP_C9H13N3O8P + dADP_C10H13N5O9P2  (cytosol)
   Genes: peg.2736

449. GTP:cytidine 5'-phosphotransferase (CYTDK2), EC 2.7.1.48
   GTP_C10H13N5O14P3 + Cytidine_C9H13N3O5 <=> GDP_C10H13N5O11P2 + CMP_C9H13N3O8P  (cytosol)
   Genes: peg.2736

450. Phosphatidylglycerol synthase (n-C18:0) (pgsa180), EC 2.7.8.5
   sn-Glycerol 3-phosphate + CDP-1,2-dioctadecanoylglycerol_C48H87N3O15P2 <=> CMP_C9H13N3O8P + Phosphatidylglycerophosphate dioctadecanoyl  (cytosol)
   Genes: peg.1695

451. isopentadecanoyl-lipoteichoic acid synthesis (n=24), linked, unsubstituted (rxn10295), EC 2.7.8.12
   24 CDP-glycerol_C12H19N3O13P2 + Diglucosyl-1,2 diisopentadecanoylglycerol <=> 24 CMP_C9H13N3O8P + Isopentadecanoyllipoteichoic acid (n=24), linked, unsubstituted  (cytosol)
   Genes: peg.3579

452. isoheptadecanoyl-CDPdiacylglycerol:sn-glycerol-3-phosphate 3-phosphatidyltransferase (rxn10259), EC 2.7.8.5
   sn-Glycerol 3-phosphate + CDP-1,2-diisoheptadecanoylglycerol <=> CMP_C9H13N3O8P + Diisoheptadecanoylphosphatidylglycerophosphate  (cytosol)
   Genes: peg.1695

453. dUTP:cytidine 5'-phosphotransferase (r0531), EC 2.7.1.48
   dUTP_C9H12N2O14P3 + Cytidine_C9H13N3O5 <=> CMP_C9H13N3O8P + dUDP_C9H12N2O11P2  (cytosol)
   Genes: peg.2736

454. isohexadecanoyl-CDPdiacylglycerol:sn-glycerol-3-phosphate 3-phosphatidyltransferase (rxn10264), EC 2.7.8.5
   sn-Glycerol 3-phosphate + CDP-1,2-diisohexadecanoylglycerol <=> CMP_C9H13N3O8P + Diisohexadecanoylphosphatidylglycerophosphate  (cytosol)
   Genes: peg.1695

455. anteisoheptadecanoyl-lipoteichoic acid synthesis (n=24), linked, unsubstituted (rxn10293), EC 2.7.8.12
   24 CDP-glycerol_C12H19N3O13P2 + Diglucosyl-1,2 dianteisoheptadecanoylglycerol <=> 24 CMP_C9H13N3O8P + Anteisoheptadecanoyllipoteichoic acid (n=24), linked, unsubstituted  (cytosol)
   Genes: peg.3579

456. isotetradecanoyl-CDPdiacylglycerol:sn-glycerol-3-phosphate 3-phosphatidyltransferase (rxn10261), EC 2.7.8.5
   sn-Glycerol 3-phosphate + CDP-1,2-diisotetradecanoylglycerol <=> CMP_C9H13N3O8P + Diisotetradecanoylphosphatidylglycerophosphate  (cytosol)
   Genes: peg.1695

457. isohexadecanoyl-lipoteichoic acid synthesis (n=24), linked, unsubstituted (rxn10297), EC 2.7.8.12
   24 CDP-glycerol_C12H19N3O13P2 + Diglucosyl-1,2 diisohexadecanoylglycerol <=> 24 CMP_C9H13N3O8P + Isohexadecanoyllipoteichoic acid (n=24), linked, unsubstituted  (cytosol)
   Genes: peg.3579

458. isoheptadecanoyl-lipoteichoic acid synthesis (n=24), linked, unsubstituted (rxn10292), EC 2.7.8.12
   24 CDP-glycerol_C12H19N3O13P2 + Diglucosyl-1,2 diisoheptadecanoylglycerol <=> 24 CMP_C9H13N3O8P + Isoheptadecanoyllipoteichoic acid (n=24), linked, unsubstituted  (cytosol)
   Genes: peg.3579

459. anteisopentadecanoyl-lipoteichoic acid synthesis (n=24), linked, unsubstituted (rxn10296), EC 2.7.8.12
   24 CDP-glycerol_C12H19N3O13P2 + Diglucosyl-1,2 dianteisopentadecanoylglycerol <=> 24 CMP_C9H13N3O8P + Anteisopentadecanoyllipoteichoic acid (n=24), linked, unsubstituted  (cytosol)
   Genes: peg.3579

460. Phosphatidylglycerol synthase (n-C16:0) (R_PGSA160), EC 2.7.8.5
   sn-Glycerol 3-phosphate + CDP-1,2-dihexadecanoylglycerol_C44H79N3O15P2 <=> CMP_C9H13N3O8P + Phosphatidylglycerophosphate dihexadecanoyl  (cytosol)
   Genes: peg.1695

461. myristoyl-lipoteichoic acid synthesis (n=24), linked, unsubstituted (rxn10290), EC 2.7.8.12
   24 CDP-glycerol_C12H19N3O13P2 + Diglucosyl-1,2 dimyristoylglycerol <=> 24 CMP_C9H13N3O8P + Myristoyllipoteichoic acid (n=24), linked, unsubstituted  (cytosol)
   Genes: peg.3579

462. anteisopentadecanoyl-CDPdiacylglycerol:sn-glycerol-3-phosphate 3-phosphatidyltransferase (rxn10263), EC 2.7.8.5
   sn-Glycerol 3-phosphate + CDP-1,2-dianteisopentadecanoylglycerol <=> CMP_C9H13N3O8P + Dianteisopentadecanoylphosphatidylglycerophosphate  (cytosol)
   Genes: peg.1695

463. stearoyl-lipoteichoic acid synthesis (n=24), linked, unsubstituted (rxn10291), EC 2.7.8.12
   24 CDP-glycerol_C12H19N3O13P2 + Diglucosyl-1,2 distearoylglycerol <=> 24 CMP_C9H13N3O8P + Stearoyllipoteichoic acid (n=24), linked, unsubstituted  (cytosol)
   Genes: peg.3579

464. isotetradecanoyl-lipoteichoic acid synthesis (n=24), linked, unsubstituted (rxn10294), EC 2.7.8.12
   24 CDP-glycerol_C12H19N3O13P2 + Diglucosyl-1,2 diisotetradecanoylglycerol <=> 24 CMP_C9H13N3O8P + Isotetradecanoyllipoteichoic acid (n=24), linked, unsubstituted  (cytosol)
   Genes: peg.3579

465. Phosphatidylglycerol synthase (n-C14:0) (rxn09109), EC 2.7.8.5
   sn-Glycerol 3-phosphate + CDP-1,2-ditetradecanoylglycerol_C40H71N3O15P2 <=> CMP_C9H13N3O8P + Phosphatidylglycerophosphate ditetradecanoyl  (cytosol)
   Genes: peg.1695

466. UTP:cytidine 5'-phosphotransferase (UTCY), EC 2.7.1.48
   UTP_C9H12N2O15P3 + Cytidine_C9H13N3O5 <=> UDP_C9H12N2O12P2 + CMP_C9H13N3O8P  (cytosol)
   Genes: peg.2736

467. CDP-glycerol:poly(glycerophosphate) glycerophosphotransferase (rxn10192), EC 2.7.8.12
   45 CDP-glycerol_C12H19N3O13P2 + N-Acetyl-beta-D-mannosaminyl-1,4-N-acetyl-D- glucosaminyldiphosphoundecaprenol <=> 45 CMP_C9H13N3O8P + 45(Phosphoglyceryl)-N-Acetyl-beta-D-mannosaminyl-1,4-N-acetyl-D-glucosaminyldiphosphoundecaprenol_C206H386N2O242P47  (cytosol)
   Genes: peg.3583 and peg.3579

468. ATP:cytidine 5'-phosphotransferase (ATCY_c), EC 2.7.1.48
   ATP_C10H13N5O13P3 + Cytidine_C9H13N3O5 <=> ADP_C10H13N5O10P2 + CMP_C9H13N3O8P  (cytosol)
   Genes: peg.2736

469. ATP:D-galactose 1-phosphotransferase (GALK_c), EC 2.7.1.6
   ATP_C10H13N5O13P3 + D-Galactose_C6H12O6 <=> ADP_C10H13N5O10P2 + alpha-D-Galactose 1-phosphate  (cytosol)
   Genes: peg.3825

470. ATP:uridine 5'-phosphotransferase (AUPT), EC 2.7.1.48
   ATP_C10H13N5O13P3 + Uridine_C9H12N2O6 <=> ADP_C10H13N5O10P2 + UMP_C9H12N2O9P  (cytosol)
   Genes: peg.2736

471. ATP:pyruvate O2-phosphotransferase (R_PYK_h), EC 2.7.1.40
   ATP_C10H13N5O13P3 + Pyruvate_C3H3O3 <=> ADP_C10H13N5O10P2 + Phosphoenolpyruvate_C3H3O6P  (cytosol)
   Genes: peg.2921

472. ATP:nucleoside-diphosphate phosphatransferase (ndpk7), EC 2.7.4.6
   ATP_C10H13N5O13P3 + dCDP_C9H13N3O10P2 <=> ADP_C10H13N5O10P2 + dCTP_C9H13N3O13P3  (cytosol)
   Genes: peg.2277

473. ATP:pantothenate 4'-phosphotransferase (R_PNTK), EC 2.7.1.33
   ATP_C10H13N5O13P3 + Pantothenate_C9H16NO5 <=> ADP_C10H13N5O10P2 + D-4'-Phosphopantothenate_C9H16NO8P  (cytosol)
   Genes: peg.2381 or peg.70

474. phosphopantothenate-cysteine ligase (ppncl3), EC 6.3.2.5
   CTP_C9H13N3O14P3 + L-Cysteine_C3H7NO2S + D-4'-Phosphopantothenate_C9H16NO8P => Pyrophosphate_H2O7P2 + CMP_C9H13N3O8P + (R)-4'-Phosphopantothenoyl-L-cysteine_C12H21N2O9PS  (cytosol)
   Genes: peg.1572

475. N-[(R)-4'-Phosphopantothenoyl]-L-cysteine carboxy-lyase (r0614), EC 4.1.1.36
   H+_H + (R)-4'-Phosphopantothenoyl-L-cysteine_C12H21N2O9PS => CO2_CO2 + Pantetheine 4'-phosphate  (cytosol)
   Genes: peg.1572

476. Phosphatidylserine decarboxylase (n-C14:0) (rxn09198), EC 4.1.1.65
   2 H+_H + phosphatidylserine ditetradecanoyl <=> CO2_CO2 + phosphatidylethanolamine ditetradecanoyl  (cytosol)
   Genes: peg.230

477. anteisopentadecanoyl-phosphatidylserine decarboxylase (rxn10236), EC 4.1.1.65
   2 H+_H + Dianteisopentadecanoylphosphatidylserine <=> CO2_CO2 + Dianteisopentadecanoylphosphatidylethanolamine  (cytosol)
   Genes: peg.230

478. coproporphyrinogen-III:S-adenosyl-L-methionine (cpppgo2), EC 1.3.99.22
   2 S-Adenosyl-L-methionine_C15H23N6O5S + Coproporphyrinogen III <=> 2 CO2_CO2 + 2 L-Methionine_C5H11NO2S + Protoporphyrinogen IX + 2 5'-Deoxyadenosine_C10H13N5O3  (cytosol)
   Genes: peg.2553 or peg.984